Transport, periplasmatic in Escherichia coli 10 0869 (part 6 of 6)
Subsystem of AGORA2 Escherichia coli 10 0869, a genome-scale metabolic model of Escherichia coli 10 0869, version 2.01. It holds 1141 reactions.

reaction | equation | compartment | EC | gene rule | PMID
SCH_488128t2pp: Glucuronate transport in via proton symport SCH 488128, periplasmatic | H+ [periplasm] + SCH 488128 [periplasm] -> H+ [cytosol] + SCH 488128 [cytosol] | several | - | - | -
SCH_57871_GLCtex: SCH 57871 Glucuronide diffusion extracellular to periplasm | SCH 57871 Glucuronide [extracellular space] <-> SCH 57871 Glucuronide [periplasm] | several | - | - | -
SCH_57871_GLCt2pp: Glucuronate transport in via proton symport SCH 57871 Glucuronide, periplasmatic | H+ [periplasm] + SCH 57871 Glucuronide [periplasm] -> H+ [cytosol] + SCH 57871 Glucuronide [cytosol] | several | - | - | -
SCH_57871tepp: beta-glucuronidase reaction product export SCH 57871, periplasmatic | SCH 57871 [cytosol] -> SCH 57871 [periplasm] | several | - | - | -
SCH_57871tex: SCH 57871 diffusion extracellular to periplasm | SCH 57871 [extracellular space] <-> SCH 57871 [periplasm] | several | - | - | -
SELNItex: selenite diffusion extracellular to periplasm | selenite [extracellular space] <-> selenite [periplasm] | several | - | - | -
SELtex: selenate diffusion extracellular to periplasm | selenate [extracellular space] <-> selenate [periplasm] | several | - | - | -
SER_Dtex: D-serine diffusion extracellular to periplasm | D-serine [extracellular space] <-> D-serine [periplasm] | several | - | - | -
DSERt2rpp: d_Serine transport via proton symport, periplasmatic | H+ [periplasm] + D-serine [periplasm] <-> H+ [cytosol] + D-serine [cytosol] | several | - | - | -
SER_Ltex: L-serine diffusion extracellular to periplasm | L-serine [extracellular space] <-> L-serine [periplasm] | several | - | - | -
r2471pp: Major Facilitator (Mfs) Tcdb:2.A.18.8.1, periplasmatic | H+ [periplasm] + L-serine [periplasm] -> H+ [cytosol] + L-serine [cytosol] | several | - | - | -
r2526pp: Major Facilitator (Mfs) Tcdb:2.A.1.44.1, periplasmatic | L-serine [periplasm] <-> L-serine [cytosol] | several | - | - | -
SFND_1689_GLCtex: Nw 1689 Acyl Glucuronide diffusion extracellular to periplasm | Nw 1689 Acyl Glucuronide [extracellular space] <-> Nw 1689 Acyl Glucuronide [periplasm] | several | - | - | -
SFND_1689_GLCt2pp: Glucuronate transport in via proton symport Nw 1689 Acyl Glucuronide, periplasmatic | H+ [periplasm] + Nw 1689 Acyl Glucuronide [periplasm] -> H+ [cytosol] + Nw 1689 Acyl Glucuronide [cytosol] | several | - | - | -
SFND_1689tepp: beta-glucuronidase reaction product export Nw 1689 (N-Dealkylated Safinamide), periplasmatic | Nw 1689 (N-Dealkylated Safinamide) [cytosol] -> Nw 1689 (N-Dealkylated Safinamide) [periplasm] | several | - | - | -
SFND_1689tex: Nw 1689 (N-Dealkylated Safinamide) diffusion extracellular to periplasm | Nw 1689 (N-Dealkylated Safinamide) [extracellular space] <-> Nw 1689 (N-Dealkylated Safinamide) [periplasm] | several | - | - | -
SFTZ_GLCtex: Sulfathiazole Glucuronide diffusion extracellular to periplasm | Sulfathiazole Glucuronide [extracellular space] <-> Sulfathiazole Glucuronide [periplasm] | several | - | - | -
SFTZ_GLCt2pp: Glucuronate transport in via proton symport Sulfathiazole Glucuronide, periplasmatic | H+ [periplasm] + Sulfathiazole Glucuronide [periplasm] -> H+ [cytosol] + Sulfathiazole Glucuronide [cytosol] | several | - | - | -
SFTZtepp: beta-glucuronidase reaction product export Sulfathiazole, periplasmatic | Sulfathiazole [cytosol] -> Sulfathiazole [periplasm] | several | - | - | -
SFTZtex: Sulfathiazole diffusion extracellular to periplasm | Sulfathiazole [extracellular space] <-> Sulfathiazole [periplasm] | several | - | - | -
SHEMEtex: Siroheme diffusion extracellular to periplasm | Siroheme [extracellular space] <-> Siroheme [periplasm] | several | - | - | -
SHEMEabcpp: Siroheme transport via ABC system, periplasmatic | ATP [cytosol] + H2O [cytosol] + Siroheme [periplasm] -> ADP [cytosol] + H+ [cytosol] + phosphate [cytosol] + Siroheme [cytosol] | several | - | - | -
SIMVGLUCtex: simvastatin-acyl-glucuronide diffusion extracellular to periplasm | simvastatin-acyl-glucuronide [extracellular space] <-> simvastatin-acyl-glucuronide [periplasm] | several | - | - | -
SIMVGLUCt2pp: Glucuronate transport in via proton symport simvastatin-acyl-glucuronide, periplasmatic | H+ [periplasm] + simvastatin-acyl-glucuronide [periplasm] -> H+ [cytosol] + simvastatin-acyl-glucuronide [cytosol] | several | - | - | -
SMAP_GLCtex: 2-Sulfamoylacetylphenol Glucuronide diffusion extracellular to periplasm | 2-Sulfamoylacetylphenol Glucuronide [extracellular space] <-> 2-Sulfamoylacetylphenol Glucuronide [periplasm] | several | - | - | -
SMAP_GLCt2pp: Glucuronate transport in via proton symport 2-Sulfamoylacetylphenol Glucuronide, periplasmatic | H+ [periplasm] + 2-Sulfamoylacetylphenol Glucuronide [periplasm] -> H+ [cytosol] + 2-Sulfamoylacetylphenol Glucuronide [cytosol] | several | - | - | -
SMAPtepp: beta-glucuronidase reaction product export 2-Sulfamoylacetylphenol, periplasmatic | 2-Sulfamoylacetylphenol [cytosol] -> 2-Sulfamoylacetylphenol [periplasm] | several | - | - | -
SMAPtex: 2-Sulfamoylacetylphenol diffusion extracellular to periplasm | 2-Sulfamoylacetylphenol [extracellular space] <-> 2-Sulfamoylacetylphenol [periplasm] | several | - | - | -
SMVACIDtepp: beta-glucuronidase reaction product export simvastatin dihydroxy acid form, periplasmatic | simvastatin dihydroxy acid form [cytosol] -> simvastatin dihydroxy acid form [periplasm] | several | - | - | -
SMVACIDtex: simvastatin dihydroxy acid form diffusion extracellular to periplasm | simvastatin dihydroxy acid form [extracellular space] <-> simvastatin dihydroxy acid form [periplasm] | several | - | - | -
SN38Gtex: SN38 glucuronide diffusion extracellular to periplasm | SN38 glucuronide [extracellular space] <-> SN38 glucuronide [periplasm] | several | - | - | -
SN38Gt2pp: Glucuronate transport in via proton symport SN38 glucuronide, periplasmatic | H+ [periplasm] + SN38 glucuronide [periplasm] -> H+ [cytosol] + SN38 glucuronide [cytosol] | several | - | - | -
SN38tepp: beta-glucuronidase reaction product export SN-38 (active metabolite of irinotecan), periplasmatic | SN-38 [cytosol] -> SN-38 [periplasm] | several | - | - | -
SN38tex: SN-38 diffusion extracellular to periplasm | SN-38 [extracellular space] <-> SN-38 [periplasm] | several | - | - | -
SO4tex: sulfate diffusion extracellular to periplasm | sulfate [extracellular space] <-> sulfate [periplasm] | several | - | - | -
SO4t2pp: sulfate transport in via proton symport, periplasmatic | H+ [periplasm] + sulfate [periplasm] <-> H+ [cytosol] + sulfate [cytosol] | several | - | - | -
SULabcpp: sulfate transport via ABC system, periplasmatic | ATP [cytosol] + H2O [cytosol] + sulfate [periplasm] -> ADP [cytosol] + H+ [cytosol] + phosphate [cytosol] + sulfate [cytosol] | several | 3.6.3.25 | - | -
SPMDtex: Spermidine diffusion extracellular to periplasm | Spermidine [extracellular space] <-> Spermidine [periplasm] | several | - | - | -
SPMDabcpp: spermidine transport via ABC system, periplasmatic | ATP [cytosol] + H2O [cytosol] + Spermidine [periplasm] -> ADP [cytosol] + H+ [cytosol] + phosphate [cytosol] + Spermidine [cytosol] | several | 3.6.3.31 | - | -
SPZ_GLCtex: Sulfinpyrazone Glucuronide diffusion extracellular to periplasm | Sulfinpyrazone Glucuronide [extracellular space] <-> Sulfinpyrazone Glucuronide [periplasm] | several | - | - | -
SPZ_GLCt2pp: Glucuronate transport in via proton symport Sulfinpyrazone Glucuronide, periplasmatic | H+ [periplasm] + Sulfinpyrazone Glucuronide [periplasm] -> H+ [cytosol] + Sulfinpyrazone Glucuronide [cytosol] | several | - | - | -
SPZ_SFN_GLCtex: Sulfinpyrazone Sulfone Glucuronide diffusion extracellular to periplasm | Sulfinpyrazone Sulfone Glucuronide [extracellular space] <-> Sulfinpyrazone Sulfone Glucuronide [periplasm] | several | - | - | -
SPZ_SFN_GLCt2pp: Glucuronate transport in via proton symport Sulfinpyrazone Sulfone Glucuronide, periplasmatic | H+ [periplasm] + Sulfinpyrazone Sulfone Glucuronide [periplasm] -> H+ [cytosol] + Sulfinpyrazone Sulfone Glucuronide [cytosol] | several | - | - | -
SPZ_SFNtepp: beta-glucuronidase reaction product export Sulfinpyrazone Sulfone, periplasmatic | Sulfinpyrazone Sulfone [cytosol] -> Sulfinpyrazone Sulfone [periplasm] | several | - | - | -
SPZ_SFNtex: Sulfinpyrazone Sulfone diffusion extracellular to periplasm | Sulfinpyrazone Sulfone [extracellular space] <-> Sulfinpyrazone Sulfone [periplasm] | several | - | - | -
SPZtepp: beta-glucuronidase reaction product export Sulfinpyrazone, periplasmatic | Sulfinpyrazone [cytosol] -> Sulfinpyrazone [periplasm] | several | - | - | -
SPZtex: Sulfinpyrazone diffusion extracellular to periplasm | Sulfinpyrazone [extracellular space] <-> Sulfinpyrazone [periplasm] | several | - | - | -
STG_M3tex: Sitagliptin M3 (Ether Glucuronide Conjugate Of A Hydroxylated Derivative) diffusion extracellular to periplasm | Sitagliptin M3 (Ether Glucuronide Conjugate Of A Hydroxylated Derivative) [extracellular space] <-> Sitagliptin M3 (Ether Glucuronide Conjugate Of A Hydroxylated Derivative) [periplasm] | several | - | - | -
STG_M3t2pp: Glucuronate transport in via proton symport Sitagliptin M3 (Ether Glucuronide Conjugate Of A Hydroxylated Derivative), periplasm... <Preview truncated at 128 characters> | H+ [periplasm] + Sitagliptin M3 (Ether Glucuronide Conjugate Of A Hydroxylated Derivative) [periplasm] -> H+ [cytosol] + Sitagliptin M3 (Ether Glucuronide Conjugate Of A Hydroxylated Derivative) [cytosol] | several | - | - | -
STG_M4tex: Sitagliptin M4 (N-Carbomyl Glucuronide Conjugate) diffusion extracellular to periplasm | Sitagliptin M4 (N-Carbomyl Glucuronide Conjugate) [extracellular space] <-> Sitagliptin M4 (N-Carbomyl Glucuronide Conjugate) [periplasm] | several | - | - | -
STG_M4t2pp: Glucuronate transport in via proton symport Sitagliptin M4 (N-Carbomyl Glucuronide Conjugate), periplasmatic | H+ [periplasm] + Sitagliptin M4 (N-Carbomyl Glucuronide Conjugate) [periplasm] -> H+ [cytosol] + Sitagliptin M4 (N-Carbomyl Glucuronide Conjugate) [cytosol] | several | - | - | -
STGtepp: beta-glucuronidase reaction product export Sitagliptin, periplasmatic | Sitagliptin [cytosol] -> Sitagliptin [periplasm] | several | - | - | -
STGtex: Sitagliptin diffusion extracellular to periplasm | Sitagliptin [extracellular space] <-> Sitagliptin [periplasm] | several | - | - | -
SUCRtex: Sucrose diffusion extracellular to periplasm | Sucrose [extracellular space] <-> Sucrose [periplasm] | several | - | - | -
SUCptspp: sucrose transport via PEP:Pyr PTS, periplasmatic | Phosphoenolpyruvate [cytosol] + Sucrose [periplasm] -> Pyruvate [cytosol] + Sucrose 6-phosphate [cytosol] | several | - | - | -
SULFACtex: sulfoacetate diffusion extracellular to periplasm | sulfoacetate [extracellular space] <-> sulfoacetate [periplasm] | several | - | - | -
SULFACabcpp: sulfoacetate transport via ABC system, periplasmatic | ATP [cytosol] + H2O [cytosol] + sulfoacetate [periplasm] -> ADP [cytosol] + H+ [cytosol] + phosphate [cytosol] + sulfoacetate [cytosol] | several | - | - | -
S_4OH_WARF_GLCtex: S-4-Hydroxywarfarin Glucuronate diffusion extracellular to periplasm | S-4-Hydroxywarfarin Glucuronate [extracellular space] <-> S-4-Hydroxywarfarin Glucuronate [periplasm] | several | - | - | -
S_4OH_WARF_GLCt2pp: Glucuronate transport in via proton symport S-4-Hydroxywarfarin Glucuronate, periplasmatic | S-4-Hydroxywarfarin Glucuronate [periplasm] + H+ [periplasm] -> S-4-Hydroxywarfarin Glucuronate [cytosol] + H+ [cytosol] | several | - | - | -
S_4OH_WARFtepp: beta-glucuronidase reaction product export S-4-Hydroxywarfarin, periplasmatic | S-4-Hydroxywarfarin [cytosol] -> S-4-Hydroxywarfarin [periplasm] | several | - | - | -
S_4OH_WARFtex: S-4-Hydroxywarfarin diffusion extracellular to periplasm | S-4-Hydroxywarfarin [extracellular space] <-> S-4-Hydroxywarfarin [periplasm] | several | - | - | -
S_6OH_WARF_GLCtex: S-6-Hydroxywarfarin Glucuronate diffusion extracellular to periplasm | S-6-Hydroxywarfarin Glucuronate [extracellular space] <-> S-6-Hydroxywarfarin Glucuronate [periplasm] | several | - | - | -
S_6OH_WARF_GLCt2pp: Glucuronate transport in via proton symport S-6-Hydroxywarfarin Glucuronate, periplasmatic | S-6-Hydroxywarfarin Glucuronate [periplasm] + H+ [periplasm] -> S-6-Hydroxywarfarin Glucuronate [cytosol] + H+ [cytosol] | several | - | - | -
S_6OH_WARFtepp: beta-glucuronidase reaction product export S-6-Hydroxywarfarin, periplasmatic | S-6-Hydroxywarfarin [cytosol] -> S-6-Hydroxywarfarin [periplasm] | several | - | - | -
S_6OH_WARFtex: S-6-Hydroxywarfarin diffusion extracellular to periplasm | S-6-Hydroxywarfarin [extracellular space] <-> S-6-Hydroxywarfarin [periplasm] | several | - | - | -
TAGURtex: D-Tagaturonate diffusion extracellular to periplasm | D-Tagaturonate [extracellular space] <-> D-Tagaturonate [periplasm] | several | - | - | -
TAGURabcpp: D-Tagaturonate transport via ABC system, periplasmatic | ATP [cytosol] + H2O [cytosol] + D-Tagaturonate [periplasm] -> ADP [cytosol] + H+ [cytosol] + phosphate [cytosol] + D-Tagaturonate [cytosol] | several | - | - | -
TATtex: N-(2-Methyl-3-Chlorophenyl)-Anthranilic Acid diffusion extracellular to periplasm | N-(2-Methyl-3-Chlorophenyl)-Anthranilic Acid [extracellular space] <-> N-(2-Methyl-3-Chlorophenyl)-Anthranilic Acid [periplasm] | several | - | - | -
TATt2pp: Glucuronate transport in via proton symport N-(2-Methyl-3-Chlorophenyl)-Anthranilic Acid, periplasmatic | H+ [periplasm] + N-(2-Methyl-3-Chlorophenyl)-Anthranilic Acid [periplasm] -> H+ [cytosol] + N-(2-Methyl-3-Chlorophenyl)-Anthranilic Acid [cytosol] | several | - | - | -
TAURtex: Taurine diffusion extracellular to periplasm | Taurine [extracellular space] <-> Taurine [periplasm] | several | - | - | -
TAURabcpp: taurine transport via ABC system, periplasmatic | ATP [cytosol] + H2O [cytosol] + Taurine [periplasm] -> ADP [cytosol] + H+ [cytosol] + phosphate [cytosol] + Taurine [cytosol] | several | 3.6.3.36 | - | -
TCHOLAtex: Taurocholate diffusion extracellular to periplasm | taurocholate [extracellular space] <-> taurocholate [periplasm] | several | - | - | -
TDCHOLAtex: taurochenodeoxycholate diffusion extracellular to periplasm | taurochenodeoxycholate [extracellular space] <-> taurochenodeoxycholate [periplasm] | several | - | - | -
TDECHOLAtex: Taurodeoxycholic acid diffusion extracellular to periplasm | Taurodeoxycholic acid [extracellular space] <-> Taurodeoxycholic acid [periplasm] | several | - | - | -
TGZ_GLCtex: Troglitazone Glucuronide diffusion extracellular to periplasm | Troglitazone Glucuronide [extracellular space] <-> Troglitazone Glucuronide [periplasm] | several | - | - | -
TGZ_GLCt2pp: Glucuronate transport in via proton symport Troglitazone Glucuronide, periplasmatic | H+ [periplasm] + Troglitazone Glucuronide [periplasm] -> H+ [cytosol] + Troglitazone Glucuronide [cytosol] | several | - | - | -
TGZtepp: beta-glucuronidase reaction product export Troglitazone, periplasmatic | Troglitazone [cytosol] -> Troglitazone [periplasm] | several | - | - | -
TGZtex: Troglitazone diffusion extracellular to periplasm | Troglitazone [extracellular space] <-> Troglitazone [periplasm] | several | - | - | -
THFtepp: Tetrahydrofolate secretion, periplasmatic | 5,6,7,8-Tetrahydrofolate [cytosol] -> 5,6,7,8-Tetrahydrofolate [periplasm] | several | - | - | -
THFtex: 5,6,7,8-Tetrahydrofolate diffusion extracellular to periplasm | 5,6,7,8-Tetrahydrofolate [extracellular space] <-> 5,6,7,8-Tetrahydrofolate [periplasm] | several | - | - | -
THMtex: Thiamin diffusion extracellular to periplasm | Thiamin [extracellular space] <-> Thiamin [periplasm] | several | - | - | -
THMabcpp: thiamine transport via ABC system, periplasmatic | ATP [cytosol] + H2O [cytosol] + Thiamin [periplasm] -> ADP [cytosol] + H+ [cytosol] + phosphate [cytosol] + Thiamin [cytosol] | several | - | - | -
THMtepp: Thiamine export via diffusion, periplasmatic | Thiamin [cytosol] -> Thiamin [periplasm] | several | - | - | -
THR_Ltex: L-threonine diffusion extracellular to periplasm | L-threonine [extracellular space] <-> L-threonine [periplasm] | several | - | - | -
THRt2rpp: L-threonine reversible transport via proton symport, periplasmatic | H+ [periplasm] + L-threonine [periplasm] <-> H+ [cytosol] + L-threonine [cytosol] | several | - | - | -
THSACMPtepp: beta-glucuronidase reaction product export thiomethyl-sulphoxide-conjugate-acetaminophen, periplasmatic | thiomethyl-sulphoxide-conjugate-acetaminophen [cytosol] -> thiomethyl-sulphoxide-conjugate-acetaminophen [periplasm] | several | - | - | -
THSACMPtex: thiomethyl-sulphoxide-conjugate-acetaminophen diffusion extracellular to periplasm | thiomethyl-sulphoxide-conjugate-acetaminophen [extracellular space] <-> thiomethyl-sulphoxide-conjugate-acetaminophen [periplasm] | several | - | - | -
THYMDtex: Thymidine diffusion extracellular to periplasm | Thymidine [extracellular space] <-> Thymidine [periplasm] | several | - | - | -
THMDt2rpp: Thymidine Transport in via Proton Symport Reversible, periplasmatic | H+ [periplasm] + Thymidine [periplasm] <-> H+ [cytosol] + Thymidine [cytosol] | several | - | - | -
THMDt4pp: Thymidine Transport in via Sodium Symport, periplasmatic | Sodium [periplasm] + Thymidine [periplasm] -> Sodium [cytosol] + Thymidine [cytosol] | several | - | - | -
TLF_A_1Atepp: beta-glucuronidase reaction product export Tolfenamic Acid 1A, periplasmatic | Tolfenamic Acid 1A [cytosol] -> Tolfenamic Acid 1A [periplasm] | several | - | - | -
TLF_A_1Atex: Tolfenamic Acid 1A diffusion extracellular to periplasm | Tolfenamic Acid 1A [extracellular space] <-> Tolfenamic Acid 1A [periplasm] | several | - | - | -
TLF_A_1Btepp: beta-glucuronidase reaction product export Tolfenamic Acid 1B, periplasmatic | Tolfenamic Acid 1B [cytosol] -> Tolfenamic Acid 1B [periplasm] | several | - | - | -
TLF_A_1Btex: Tolfenamic Acid 1B diffusion extracellular to periplasm | Tolfenamic Acid 1B [extracellular space] <-> Tolfenamic Acid 1B [periplasm] | several | - | - | -
TLF_A_1Xtepp: beta-glucuronidase reaction product export Tolfenamic Acid 1X, periplasmatic | Tolfenamic Acid 1X [cytosol] -> Tolfenamic Acid 1X [periplasm] | several | - | - | -
TLF_A_1Xtex: Tolfenamic Acid 1X diffusion extracellular to periplasm | Tolfenamic Acid 1X [extracellular space] <-> Tolfenamic Acid 1X [periplasm] | several | - | - | -
TLF_A_2Atepp: beta-glucuronidase reaction product export Tolfenamic Acid 2A, periplasmatic | Tolfenamic Acid 2A [cytosol] -> Tolfenamic Acid 2A [periplasm] | several | - | - | -
TLF_A_2Atex: Tolfenamic Acid 2A diffusion extracellular to periplasm | Tolfenamic Acid 2A [extracellular space] <-> Tolfenamic Acid 2A [periplasm] | several | - | - | -
TLF_A_2tepp: beta-glucuronidase reaction product export Tolfenamic Acid 2, periplasmatic | Tolfenamic Acid 2 [cytosol] -> Tolfenamic Acid 2 [periplasm] | several | - | - | -
TLF_A_2tex: Tolfenamic Acid 2 diffusion extracellular to periplasm | Tolfenamic Acid 2 [extracellular space] <-> Tolfenamic Acid 2 [periplasm] | several | - | - | -
TLF_A_3tepp: beta-glucuronidase reaction product export Tolfenamic Acid 3, periplasmatic | Tolfenamic Acid 3 [cytosol] -> Tolfenamic Acid 3 [periplasm] | several | - | - | -
TLF_A_3tex: Tolfenamic Acid 3 diffusion extracellular to periplasm | Tolfenamic Acid 3 [extracellular space] <-> Tolfenamic Acid 3 [periplasm] | several | - | - | -
TLF_A_4tepp: beta-glucuronidase reaction product export Tolfenamic Acid 4, periplasmatic | Tolfenamic Acid 4 [cytosol] -> Tolfenamic Acid 4 [periplasm] | several | - | - | -
TLF_A_4tex: Tolfenamic Acid 4 diffusion extracellular to periplasm | Tolfenamic Acid 4 [extracellular space] <-> Tolfenamic Acid 4 [periplasm] | several | - | - | -
TLF_A_M1tex: N-(2-Hydroxymethyl-3-Chlorophenyl)-Anthranilic Acid  diffusion extracellular to periplasm | N-(2-Hydroxymethyl-3-Chlorophenyl)-Anthranilic Acid [extracellular space] <-> N-(2-Hydroxymethyl-3-Chlorophenyl)-Anthranilic Acid [periplasm] | several | - | - | -
TLF_A_M1t2pp: Glucuronate transport in via proton symport N-(2-Hydroxymethyl-3-Chlorophenyl)-Anthranilic Acid, periplasmatic | H+ [periplasm] + N-(2-Hydroxymethyl-3-Chlorophenyl)-Anthranilic Acid [periplasm] -> H+ [cytosol] + N-(2-Hydroxymethyl-3-Chlorophenyl)-Anthranilic Acid [cytosol] | several | - | - | -
TLF_A_M2tex: N-(2-Hydroxymethyl-3-Chloro-4-Hydroxyphenyl)-Anthranilic Acid  diffusion extracellular to periplasm | N-(2-Hydroxymethyl-3-Chloro-4-Hydroxyphenyl)-Anthranilic Acid [extracellular space] <-> N-(2-Hydroxymethyl-3-Chloro-4-Hydroxyphenyl)-Anthranilic Acid [periplasm] | several | - | - | -
TLF_A_M2t2pp: Glucuronate transport in via proton symport N-(2-Hydroxymethyl-3-Chloro-4-Hydroxyphenyl)-Anthranilic Acid, periplasmatic | H+ [periplasm] + N-(2-Hydroxymethyl-3-Chloro-4-Hydroxyphenyl)-Anthranilic Acid [periplasm] -> H+ [cytosol] + N-(2-Hydroxymethyl-3-Chloro-4-Hydroxyphenyl)-Anthranilic Acid [cytosol] | several | - | - | -
TLF_A_M3tex: N-(2-Formyl-3-Chlorophenyl) Anthranilic Acid  diffusion extracellular to periplasm | N-(2-Formyl-3-Chlorophenyl) Anthranilic Acid [extracellular space] <-> N-(2-Formyl-3-Chlorophenyl) Anthranilic Acid [periplasm] | several | - | - | -
TLF_A_M3t2pp: Glucuronate transport in via proton symport N-(2-Formyl-3-Chlorophenyl) Anthranilic Acid, periplasmatic | H+ [periplasm] + N-(2-Formyl-3-Chlorophenyl) Anthranilic Acid [periplasm] -> H+ [cytosol] + N-(2-Formyl-3-Chlorophenyl) Anthranilic Acid [cytosol] | several | - | - | -
TLF_A_M4Atex: Tolfenamic Acid M4A diffusion extracellular to periplasm | Tolfenamic Acid M4A [extracellular space] <-> Tolfenamic Acid M4A [periplasm] | several | - | - | -
TLF_A_M4At2pp: Glucuronate transport in via proton symport Tolfenamic Acid M4A, periplasmatic | H+ [periplasm] + Tolfenamic Acid M4A [periplasm] -> H+ [cytosol] + Tolfenamic Acid M4A [cytosol] | several | - | - | -
TLF_A_M4tex: N-(2-Methyl-3- Chloro-4-Hydroxyphenyl)-Anthranilic Acid  diffusion extracellular to periplasm | N-(2-Methyl-3- Chloro-4-Hydroxyphenyl)-Anthranilic Acid [extracellular space] <-> N-(2-Methyl-3- Chloro-4-Hydroxyphenyl)-Anthranilic Acid [periplasm] | several | - | - | -
TLF_A_M4t2pp: Glucuronate transport in via proton symport N-(2-Methyl-3- Chloro-4-Hydroxyphenyl)-Anthranilic Acid, periplasmatic | H+ [periplasm] + N-(2-Methyl-3- Chloro-4-Hydroxyphenyl)-Anthranilic Acid [periplasm] -> H+ [cytosol] + N-(2-Methyl-3- Chloro-4-Hydroxyphenyl)-Anthranilic Acid [cytosol] | several | - | - | -
TLF_A_M5Atex: Tolfenamic Acid M5A diffusion extracellular to periplasm | Tolfenamic Acid M5A [extracellular space] <-> Tolfenamic Acid M5A [periplasm] | several | - | - | -
TLF_A_M5At2pp: Glucuronate transport in via proton symport Tolfenamic Acid M5A, periplasmatic | H+ [periplasm] + Tolfenamic Acid M5A [periplasm] -> H+ [cytosol] + Tolfenamic Acid M5A [cytosol] | several | - | - | -
TLF_A_M5Btex: Tolfenamic Acid M5B diffusion extracellular to periplasm | Tolfenamic Acid M5B [extracellular space] <-> Tolfenamic Acid M5B [periplasm] | several | - | - | -
TLF_A_M5Bt2pp: Glucuronate transport in via proton symport Tolfenamic Acid M5B, periplasmatic | H+ [periplasm] + Tolfenamic Acid M5B [periplasm] -> H+ [cytosol] + Tolfenamic Acid M5B [cytosol] | several | - | - | -
TLF_A_M5tex: N-(2-Methyl-3-Chloro-5-Hydroxyphenyl)-Anthranilic Acid  diffusion extracellular to periplasm | N-(2-Methyl-3-Chloro-5-Hydroxyphenyl)-Anthranilic Acid [extracellular space] <-> N-(2-Methyl-3-Chloro-5-Hydroxyphenyl)-Anthranilic Acid [periplasm] | several | - | - | -
TLF_A_M5t2pp: Glucuronate transport in via proton symport N-(2-Methyl-3-Chloro-5-Hydroxyphenyl)-Anthranilic Acid, periplasmatic | H+ [periplasm] + N-(2-Methyl-3-Chloro-5-Hydroxyphenyl)-Anthranilic Acid [periplasm] -> H+ [cytosol] + N-(2-Methyl-3-Chloro-5-Hydroxyphenyl)-Anthranilic Acid [cytosol] | several | - | - | -
TLF_A_M5tepp: beta-glucuronidase reaction product export N-(2-Methyl-3-Chloro-5-Hydroxyphenyl)-Anthranilic Acid, periplasmatic | N-(2-Methyl-3-Chloro-5-Hydroxyphenyl)-Anthranilic Acid [cytosol] -> N-(2-Methyl-3-Chloro-5-Hydroxyphenyl)-Anthranilic Acid [periplasm] | several | - | - | -
TLF_A_M6tex: N-(2-Carboxy-3-Chlorophenyl)-Anthranilic Acid  diffusion extracellular to periplasm | N-(2-Carboxy-3-Chlorophenyl)-Anthranilic Acid [extracellular space] <-> N-(2-Carboxy-3-Chlorophenyl)-Anthranilic Acid [periplasm] | several | - | - | -
TLF_A_M6t2pp: Glucuronate transport in via proton symport N-(2-Carboxy-3-Chlorophenyl)-Anthranilic Acid, periplasmatic | H+ [periplasm] + N-(2-Carboxy-3-Chlorophenyl)-Anthranilic Acid [periplasm] -> H+ [cytosol] + N-(2-Carboxy-3-Chlorophenyl)-Anthranilic Acid [cytosol] | several | - | - | -
TLF_A_M9tex: N-(2-Methyl-3-Chloro-4-Metoxyphenyl)-Anthranilic Acid  diffusion extracellular to periplasm | N-(2-Methyl-3-Chloro-4-Metoxyphenyl)-Anthranilic Acid [extracellular space] <-> N-(2-Methyl-3-Chloro-4-Metoxyphenyl)-Anthranilic Acid [periplasm] | several | - | - | -
TLF_A_M9t2pp: Glucuronate transport in via proton symport N-(2-Methyl-3-Chloro-4-Metoxyphenyl)-Anthranilic Acid, periplasmatic | H+ [periplasm] + N-(2-Methyl-3-Chloro-4-Metoxyphenyl)-Anthranilic Acid [periplasm] -> H+ [cytosol] + N-(2-Methyl-3-Chloro-4-Metoxyphenyl)-Anthranilic Acid [cytosol] | several | - | - | -
TLF_Atepp: beta-glucuronidase reaction product export Tolfenamic Acid, periplasmatic | Tolfenamic Acid [cytosol] -> Tolfenamic Acid [periplasm] | several | - | - | -
TLF_Atex: Tolfenamic Acid diffusion extracellular to periplasm | Tolfenamic Acid [extracellular space] <-> Tolfenamic Acid [periplasm] | several | - | - | -
TLMS_GLCtex: Telmisartan Glucuronide diffusion extracellular to periplasm | Telmisartan Glucuronide [extracellular space] <-> Telmisartan Glucuronide [periplasm] | several | - | - | -
TLMS_GLCt2pp: Glucuronate transport in via proton symport Telmisartan Glucuronide, periplasmatic | H+ [periplasm] + Telmisartan Glucuronide [periplasm] -> H+ [cytosol] + Telmisartan Glucuronide [cytosol] | several | - | - | -
TLMStepp: beta-glucuronidase reaction product export Telmisartan, periplasmatic | Telmisartan [cytosol] -> Telmisartan [periplasm] | several | - | - | -
TLMStex: Telmisartan diffusion extracellular to periplasm | Telmisartan [extracellular space] <-> Telmisartan [periplasm] | several | - | - | -
TMACMPtepp: beta-glucuronidase reaction product export thiomethyl-conjugate-acetaminophen, periplasmatic | thiomethyl-conjugate-acetaminophen [cytosol] -> thiomethyl-conjugate-acetaminophen [periplasm] | several | - | - | -
TMACMPtex: thiomethyl-conjugate-acetaminophen diffusion extracellular to periplasm | thiomethyl-conjugate-acetaminophen [extracellular space] <-> thiomethyl-conjugate-acetaminophen [periplasm] | several | - | - | -
TMAOtex: Trimethylamine N-oxide diffusion extracellular to periplasm | Trimethylamine N-oxide [extracellular space] <-> Trimethylamine N-oxide [periplasm] | several | - | - | -
TMAtex: trimethylamine diffusion extracellular to periplasm | trimethylamine [extracellular space] <-> trimethylamine [periplasm] | several | - | - | -
TOLCP_AC_GLCtex: Tolcapone N-Acetyl Amino Glucuronide diffusion extracellular to periplasm | Tolcapone N-Acetyl Amino Glucuronide [extracellular space] <-> Tolcapone N-Acetyl Amino Glucuronide [periplasm] | several | - | - | -
TOLCP_AC_GLCt2pp: Glucuronate transport in via proton symport Tolcapone N-Acetyl Amino Glucuronide, periplasmatic | H+ [periplasm] + Tolcapone N-Acetyl Amino Glucuronide [periplasm] -> H+ [cytosol] + Tolcapone N-Acetyl Amino Glucuronide [cytosol] | several | - | - | -
TOLCP_ACtepp: beta-glucuronidase reaction product export Tolcapone N-Acetyl Amino Metabolite, periplasmatic | Tolcapone N-Acetyl Amino Metabolite [cytosol] -> Tolcapone N-Acetyl Amino Metabolite [periplasm] | several | - | - | -
TOLCP_ACtex: Tolcapone N-Acetyl Amino Metabolite diffusion extracellular to periplasm | Tolcapone N-Acetyl Amino Metabolite [extracellular space] <-> Tolcapone N-Acetyl Amino Metabolite [periplasm] | several | - | - | -
TOLCP_AM_GLCtex: Tolcapone Amine Glucuronide diffusion extracellular to periplasm | Tolcapone Amine Glucuronide [extracellular space] <-> Tolcapone Amine Glucuronide [periplasm] | several | - | - | -
TOLCP_AM_GLCt2pp: Glucuronate transport in via proton symport Tolcapone Amine Glucuronide, periplasmatic | H+ [periplasm] + Tolcapone Amine Glucuronide [periplasm] -> H+ [cytosol] + Tolcapone Amine Glucuronide [cytosol] | several | - | - | -
TOLCP_AMtepp: beta-glucuronidase reaction product export Tolcapone Amine Derivative, periplasmatic | Tolcapone Amine Derivative [cytosol] -> Tolcapone Amine Derivative [periplasm] | several | - | - | -
TOLCP_AMtex: Tolcapone Amine Derivative diffusion extracellular to periplasm | Tolcapone Amine Derivative [extracellular space] <-> Tolcapone Amine Derivative [periplasm] | several | - | - | -
TOLCP_GLCtex: Tolcapone 3-Beta-D-Glucuronide diffusion extracellular to periplasm | Tolcapone 3-Beta-D-Glucuronide [extracellular space] <-> Tolcapone 3-Beta-D-Glucuronide [periplasm] | several | - | - | -
TOLCP_GLCt2pp: Glucuronate transport in via proton symport Tolcapone 3-Beta-D-Glucuronide, periplasmatic | H+ [periplasm] + Tolcapone 3-Beta-D-Glucuronide [periplasm] -> H+ [cytosol] + Tolcapone 3-Beta-D-Glucuronide [cytosol] | several | - | - | -
TOLCPtepp: beta-glucuronidase reaction product export Tolcapone?Ñ?è, periplasmatic | Tolcapone [cytosol] -> Tolcapone [periplasm] | several | - | - | -
TOLCPtex: Tolcapone?Ñ?è diffusion extracellular to periplasm | Tolcapone [extracellular space] <-> Tolcapone [periplasm] | several | - | - | -
TPNOHtepp: beta-glucuronidase reaction product export Tempol Hydroxylamine, periplasmatic | Tempol Hydroxylamine [cytosol] -> Tempol Hydroxylamine [periplasm] | several | - | - | -
TPNOHtex: Tempol Hydroxylamine diffusion extracellular to periplasm | Tempol Hydroxylamine [extracellular space] <-> Tempol Hydroxylamine [periplasm] | several | - | - | -
TPNO_1GLC_4Gtex: Tempol 1-O-Glucuronide And 4-O-Glucoside diffusion extracellular to periplasm | Tempol 1-O-Glucuronide And 4-O-Glucoside [extracellular space] <-> Tempol 1-O-Glucuronide And 4-O-Glucoside [periplasm] | several | - | - | -
TPNO_1GLC_4Gt2pp: Glucuronate transport in via proton symport Tempol 1-O-Glucuronide And 4-O-Glucoside, periplasmatic | H+ [periplasm] + Tempol 1-O-Glucuronide And 4-O-Glucoside [periplasm] -> H+ [cytosol] + Tempol 1-O-Glucuronide And 4-O-Glucoside [cytosol] | several | - | - | -
TPNO_4GLCtex: Tempol 4-O-Glucuronide diffusion extracellular to periplasm | Tempol 4-O-Glucuronide [extracellular space] <-> Tempol 4-O-Glucuronide [periplasm] | several | - | - | -
TPNO_4GLCt2pp: Glucuronate transport in via proton symport Tempol 4-O-Glucuronide, periplasmatic | H+ [periplasm] + Tempol 4-O-Glucuronide [periplasm] -> H+ [cytosol] + Tempol 4-O-Glucuronide [cytosol] | several | - | - | -
TPNO_4Gtepp: beta-glucuronidase reaction product export Tempol 4-O-Glucoside, periplasmatic | Tempol 4-O-Glucoside [cytosol] -> Tempol 4-O-Glucoside [periplasm] | several | - | - | -
TPNO_4Gtex: Tempol 4-O-Glucoside diffusion extracellular to periplasm | Tempol 4-O-Glucoside [extracellular space] <-> Tempol 4-O-Glucoside [periplasm] | several | - | - | -
TREtex: Trehalose diffusion extracellular to periplasm | Trehalose [extracellular space] <-> Trehalose [periplasm] | several | - | - | -
TREptspp: trehalose transport via PEP:Pyr PTS, periplasmatic | Phosphoenolpyruvate [cytosol] + Trehalose [periplasm] -> Pyruvate [cytosol] + alpha,alpha-Trehalose 6-phosphate [cytosol] | several | 2.7.1.69 | - | -
TRP_Ltex: L-tryptophan diffusion extracellular to periplasm | L-tryptophan [extracellular space] <-> L-tryptophan [periplasm] | several | - | - | -
TRPt2rpp: L-tryptophan reversible transport via proton symport, periplasmatic | H+ [periplasm] + L-tryptophan [periplasm] <-> H+ [cytosol] + L-tryptophan [cytosol] | several | - | - | -
TSACMGLUCtex: thiomethyl-sulphoxide-acetaminophen-glucuronide diffusion extracellular to periplasm | thiomethyl-sulphoxide-acetaminophen-glucuronide [extracellular space] <-> thiomethyl-sulphoxide-acetaminophen-glucuronide [periplasm] | several | - | - | -
TSACMGLUCt2pp: Glucuronate transport in via proton symport thiomethyl-sulphoxide-acetaminophen-glucuronide, periplasmatic | H+ [periplasm] + thiomethyl-sulphoxide-acetaminophen-glucuronide [periplasm] -> H+ [cytosol] + thiomethyl-sulphoxide-acetaminophen-glucuronide [cytosol] | several | - | - | -
TSULtex: thiosulfate(2-) diffusion extracellular to periplasm | thiosulfate(2-) [extracellular space] <-> thiosulfate(2-) [periplasm] | several | - | - | -
TSULabcpp: thiosulfate transport via ABC system, periplasmatic | ATP [cytosol] + H2O [cytosol] + thiosulfate(2-) [periplasm] -> ADP [cytosol] + H+ [cytosol] + phosphate [cytosol] + thiosulfate(2-) [cytosol] | several | 3.6.3.25 | - | -
TTDCAtex: tetradecanoate (n-C14:0) diffusion extracellular to periplasm | tetradecanoate (n-C14:0) [extracellular space] <-> tetradecanoate (n-C14:0) [periplasm] | several | - | - | -
TTDCAt2pp: Tetradecanoate transport via proton symport, periplasmatic | H+ [periplasm] + tetradecanoate (n-C14:0) [periplasm] -> H+ [cytosol] + tetradecanoate (n-C14:0) [cytosol] | several | - | - | -
TYR_Ltex: L-tyrosine diffusion extracellular to periplasm | L-tyrosine [extracellular space] <-> L-tyrosine [periplasm] | several | - | - | -
TYRt2rpp: L-tyrosine reversible transport via proton symport, periplasmatic | H+ [periplasm] + L-tyrosine [periplasm] <-> H+ [cytosol] + L-tyrosine [cytosol] | several | - | - | -
URAtex: uracil diffusion extracellular to periplasm | uracil [extracellular space] <-> uracil [periplasm] | several | - | - | -
URAt2pp: uracil transport in via proton symport, periplasmatic | H+ [periplasm] + uracil [periplasm] -> H+ [cytosol] + uracil [cytosol] | several | - | - | -
URItex: Uridine diffusion extracellular to periplasm | Uridine [extracellular space] <-> Uridine [periplasm] | several | - | - | -
URIt2rpp: Uridine Transport in via Proton Symport Reversible, periplasmatic | H+ [periplasm] + Uridine [periplasm] <-> H+ [cytosol] + Uridine [cytosol] | several | - | - | -
URIt4pp: Uridine Transport in via Sodium Symport, periplasmatic | Sodium [periplasm] + Uridine [periplasm] -> Sodium [cytosol] + Uridine [cytosol] | several | - | - | -
VAL_Ltex: L-valine diffusion extracellular to periplasm | L-valine [extracellular space] <-> L-valine [periplasm] | several | - | - | -
VALabcpp: L-valine transport via ABC system, periplasmatic | ATP [cytosol] + H2O [cytosol] + L-valine [periplasm] -> ADP [cytosol] + H+ [cytosol] + phosphate [cytosol] + L-valine [cytosol] | several | - | - | -
VALt2rpp: L-valine reversible transport via proton symport, periplasmatic | H+ [periplasm] + L-valine [periplasm] <-> H+ [cytosol] + L-valine [cytosol] | several | - | - | -
XANtex: Xanthine diffusion extracellular to periplasm | Xanthine [extracellular space] <-> Xanthine [periplasm] | several | - | - | -
XANt2pp: xanthine transport in via proton symport, periplasmatic | H+ [periplasm] + Xanthine [periplasm] -> H+ [cytosol] + Xanthine [cytosol] | several | - | - | -
XYL_Dtex: aldehydo-D-xylose diffusion extracellular to periplasm | aldehydo-D-xylose [extracellular space] <-> aldehydo-D-xylose [periplasm] | several | - | - | -
XYLabcpp: D-xylose transport via ABC system, periplasmatic | ATP [cytosol] + H2O [cytosol] + aldehydo-D-xylose [periplasm] -> ADP [cytosol] + H+ [cytosol] + phosphate [cytosol] + aldehydo-D-xylose [cytosol] | several | - | - | -
XYLtpp: D-Xylose Reversible Transport, periplasmatic | aldehydo-D-xylose [periplasm] <-> aldehydo-D-xylose [cytosol] | several | - | - | -
ZN2tex: Zinc diffusion extracellular to periplasm | Zinc [extracellular space] <-> Zinc [periplasm] | several | - | - | -
ZNabcpp: zinc transport via ABC system, periplasmatic | ATP [cytosol] + H2O [cytosol] + Zinc [periplasm] -> ADP [cytosol] + H+ [cytosol] + phosphate [cytosol] + Zinc [cytosol] | several | 3.6.3.5 | - | -